One subsystem of BPE_RA9 (Devlin-Moyer/macaw), a genome-scale metabolic model of an organism or community that the file does not name: 3 reactions and 4 genes.

1. cystathionine beta-lyase;L-cystathione beta-lyase;cystathionine-beta-lyase
   L-cystathionine -> 2-aminoprop-2-enoate + L-homocysteine + H+  (system)
   Genes: BP0112 or BP0815

2. methionine synthase;cob(I)alamin-dependent methionine synthase, EC 2.1.1.13
   5-METHYL-THF-GLU-N + L-homocysteine -> L-methionine + H4PteGlun  (system)
   Genes: BP3594

3. methionine synthase;cobalamin-independent methionine synthase;5-methyltetrahydropteroyltriglutamate:homocysteine S-methyltransferase;homocysteine methyltransferase;cobalamin-independent homocysteine transmethylase, EC 2.1.1.14
   N5-methyltetrahydropteroyl tri-L-glutamate + L-homocysteine <-> tetrahydropteroyl tri-L-glutamate + L-methionine  (system)
   Genes: BP2543

Subsystem: L-methionine biosynthesis I